One subsystem of 657317.3 (emmamglass/Bacterial_Pathogens_GENRE_Database), a genome-scale metabolic model of Agathobacter rectalis M104/1: 14 reactions and 13 genes.
The model file names no subsystems; reactions are grouped by the subsystem or pathway that their identifiers have in BiGG, VMH, KEGG or MetaCyc, so a group may be only a fragment of its pathway.
Gene identifiers with a prefix, such as aap:NT05HA_0092, appear to be sequence matches in KEGG and can belong to other species.

1. (1R,6R)-6-hydroxy-2-succinylcyclohexa-2,4-diene-1-carboxylate hydrolyase (2-succinylbenzoate-forming), EC 4.2.1.113
   SHCHC => Succinylbenzoate + H2O  (cytosol)
   Genes: aap:NT05HA_0092

2. R05614, EC 2.1.1.64
   2-Octaprenyl-3-methyl-5-hydroxy-6-methoxy-1,4-benzoquinone + S-Adenosyl-L-methionine <=> Ubiquinone-8 + S-Adenosyl-homocysteine + 3 H+  (cytosol)
   Genes: era:ERE_01140 or cohn:KCTCHS21_33550

3. S-Adenosyl-L-Methionine:3-(All-Trans-Octaprenyl)Benzene-1,2-Diol 2-O-Methyltransferase, EC 2.1.1.222
   2-Octaprenyl-6-hydroxyphenol + S-Adenosyl-L-methionine <=> 2-Octaprenyl-6-methoxyphenol + S-Adenosyl-homocysteine + H+  (cytosol)
   Genes: era:ERE_01140 or cohn:KCTCHS21_33550

4. S-Adenosyl-L-Methionine:3-Polyprenylcatechol 1-O-Methyltransferase;, EC 2.1.1.-, 2.1.1.222
   3-Polyprenylcatechol + S-Adenosyl-L-methionine <=> 2-Polyprenyl-6-methoxyphenol + S-Adenosyl-homocysteine + H+  (cytosol)
   Genes: era:ERE_01140 or cohn:KCTCHS21_33550

5. R08781, EC 2.1.1.114, 2.1.1.64
   2-Polyprenyl-3-methyl-5-hydroxy-6-methoxy-1,4-benzoquinone + S-Adenosyl-L-methionine <=> Q + S-Adenosyl-homocysteine  (cytosol)
   Genes: era:ERE_01140 or cohn:KCTCHS21_33550

6. R08774, EC 2.1.1.201
   2-Polyprenyl-6-methoxy-1,4-benzoquinone + S-Adenosyl-L-methionine <=> 2-Polyprenyl-3-methyl-6-methoxy-1,4-benzoquinone + S-Adenosyl-homocysteine + H+  (cytosol)
   Genes: mfi:DSM1535_1297 or plh:VT85_06250

7. S-Adenosyl-L-Methione:Demethylmenaquinone Methyltransferase, EC 2.1.1.163
   2dmmq7 + S-Adenosyl-L-methionine <=> S-Adenosyl-homocysteine + H+ + mql7  (cytosol)
   Genes: mfi:DSM1535_1297 or plh:VT85_06250

8. S-adenosyl-L-methione:demethylmenaquinol methyltransferase, EC 2.1.1.163
   Demethylmenaquinol + S-Adenosyl-L-methionine <=> S-Adenosyl-homocysteine + H+ + Menaquinol  (cytosol)
   Genes: mfi:DSM1535_1297 or plh:VT85_06250

9. Nadh:Menaquinone Oxidoreductase, EC 1.6.5.2
   mql7 + NADH + H+ <=> Menaquinol + NAD  (cytosol)
   Genes: bbp:BBPR_1114 or mhi:Mhar_2273 or mzh:Mzhil_1248 or pta:HPL003_03345

10. Tyrosine Transaminase, EC 2.6.1.1, 2.6.1.5, 2.6.1.57
   2-Oxoglutarate + L-Tyrosine <=> p-hydroxyphenylpyruvate + L-Glutamate  (cytosol)
   Genes: era:ERE_17790 or mdv:C5Q96_00430 or era:ERE_24010

11. 4-Hydroxybenzoyl-CoA hydrolase, EC 3.1.2.23
   4-Hydroxybenzoyl-CoA + H2O => 4-Hydroxybenzoate + CoA + H+  (cytosol)
   Genes: ppse:BN5_3084

12. rxn03397_c, EC 2.1.1.201
   2-Octaprenyl-6-methoxy-1,4-benzoquinone + S-Adenosyl-L-methionine => 2-Octaprenyl-3-methyl-6-methoxy-1,4-benzoquinone + S-Adenosyl-homocysteine + H+  (cytosol)
   Genes: mfi:DSM1535_1297 or plh:VT85_06250

13. rxn04674, EC 2.1.1.163
   Demethylphylloquinone + S-Adenosyl-L-methionine => S-Adenosyl-homocysteine + H+ + Vitamin K1  (cytosol)
   Genes: mfi:DSM1535_1297 or plh:VT85_06250

14. Nadh:Phylloquinone Oxidoreductase, EC 1.6.5.2
   Vitamin K1 + AH2 <=> Phytonadiol + A  (cytosol)
   Genes: bbp:BBPR_1114 or mhi:Mhar_2273 or mzh:Mzhil_1248 or pta:HPL003_03345

Subsystem: Ubiquinone and other terpenoid-quinone biosynthesis